Cardiolipin Biosynthesis CL(i-14:0/i-16:0/i-15:0/i-22:0) (SMP0063133, PW064092)

Organism: Homo sapiens
Category: Disease

Summary
Cardiolipin (CL) is an important component of the inner mitochondrial membrane where it constitutes about 20% of the total lipid composition. It is essential for the optimal function of numerous enzymes that are involved in mitochondrial energy metabolism. (Wikipedia) Cardiolipin biosynthesis occurs mainly in the mitochondria, but there also exists an alternative synthesis route for CDP-diacylglycerol that takes place in the endoplasmic reticulum. This second route may supplement this pathway. All membrane-localized enzymes are coloured dark green in the image. First, dihydroxyacetone phosphate (or glycerone phosphate) from glycolysis is used by the cytosolic enzyme glycerol-3-phosphate dehydrogenase [NAD(+)] to synthesize sn-glycerol 3-phosphate. Second, the mitochondrial outer membrane enzyme glycerol-3-phosphate acyltransferase esterifies an acyl-group to the sn-1 position of sn-glycerol 3-phosphate to form 1-acyl-sn-glycerol 3-phosphate (lysophosphatidic acid or LPA). Third, the enzyme 1-acyl-sn-glycerol-3-phosphate acyltransferase converts LPA into phosphatidic acid (PA or 1,2-diacyl-sn-glycerol 3-phosphate) by esterifying an acyl-group to the sn-2 position of the glycerol backbone. PA is then transferred to the inner mitochondrial membrane to continue cardiolipin synthesis. Fourth, magnesium-dependent phosphatidate cytidylyltransferase catalyzes the conversion of PA into CDP-diacylglycerol. Fifth, CDP-diacylglycerol--glycerol-3-phosphate 3-phosphatidyltransferase synthesizes phosphatidylglycerophosphate (PGP). Sixth, phosphatidylglycerophosphatase and protein-tyrosine phosphatase dephosphorylates PGP to form phosphatidylglycerol (PG). Last, cardiolipin synthase catalyzes the synthesis of cardiolipin by transferring a phosphatidyl group from a second CDP-diacylglycerol to PG. It requires a divalent metal cation cofactor. Newly synthesized cardiolipins undergo remodeling, a process carried out by the enzyme tafazzin. A mutated tafazzin gene disrupts this post-synthetic remodeling and causes Barth syndrome (BTHS), an X-linked human disease (PMID: 16973164). BTHS patients seem to lack acyl specificity and consequently, many potential cardiolipin species can exist (PMID: 16226238).

Reactions
1. NADH + Dihydroxyacetone phosphate + Hydrogen Ion => NAD + Glycerol 3-phosphate; catalyst: Glycerol-3-phosphate dehydrogenase [NAD(+)], cytoplasmic (GPD1)
2. Isotetradecanoyl-CoA + Glycerol 3-phosphate => Coenzyme A + LPA(i-14:0/0:0); catalyst: Glycerol-3-phosphate acyltransferase 1, mitochondrial (GPAM)
3. LPA(i-14:0/0:0) + Isohexadecanoyl-CoA => Coenzyme A + PA(i-14:0/i-16:0); catalyst: 1-acyl-sn-glycerol-3-phosphate acyltransferase epsilon (AGPAT5)
4. Cytidine triphosphate + PA(i-14:0/i-16:0) => CDP-DG(i-14:0/i-16:0) + Pyrophosphate; catalyst: Phosphatidate cytidylyltransferase 2 (CDS2); EC 2.7.7.41
5. CDP-DG(i-14:0/i-16:0) + Glycerol 3-phosphate => Cytidine monophosphate + PGP(i-14:0/i-16:0); catalyst: CDP-diacylglycerol--glycerol-3-phosphate 3-phosphatidyltransferase, mitochondrial (PGS1); EC 2.7.8.5
6. Water + PGP(i-14:0/i-16:0) => PG(i-14:0/i-16:0) + Phosphate; catalyst: Phosphatidylglycerophosphatase and protein-tyrosine phosphatase 1 (PTPMT1)
7. PG(i-14:0/i-16:0) + CDP-DG(i-15:0/i-22:0) => Cytidine monophosphate + CL(i-14:0/i-16:0/i-15:0/i-22:0); catalyst: Cardiolipin synthase (CRLS1)

Linked pathways
Glycolysis via Dihydroxyacetone phosphate

Proteins
Phosphatidate cytidylyltransferase 2 (CDS2, O95674); Cardiolipin synthase (CRLS1, Q9UJA2); CDP-diacylglycerol--glycerol-3-phosphate 3-phosphatidyltransferase, mitochondrial (PGS1, Q32NB8); Glycerol-3-phosphate acyltransferase 1, mitochondrial (GPAM, Q9HCL2); Glycerol-3-phosphate dehydrogenase [NAD(+)], cytoplasmic (GPD1, P21695); Phosphatidylglycerophosphatase and protein-tyrosine phosphatase 1 (PTPMT1, Q8WUK0); 1-acyl-sn-glycerol-3-phosphate acyltransferase epsilon (AGPAT5, Q9NUQ2)

Metabolites
CDP-DG(i-14:0/i-16:0); CDP-DG(i-15:0/i-22:0); CL(i-14:0/i-16:0/i-15:0/i-22:0); Coenzyme A; Cytidine monophosphate; Cytidine triphosphate; Dihydroxyacetone phosphate; Glycerol 3-phosphate; Hydrogen Ion; Isohexadecanoyl-CoA; Isotetradecanoyl-CoA; LPA(i-14:0/0:0); NAD; NADH; PA(i-14:0/i-16:0); PG(i-14:0/i-16:0); PGP(i-14:0/i-16:0); Phosphate; Pyrophosphate; Water

References
PMID 16678169, PMID 21173190, PMID 22409430, PMID 18238778, PMID 16460752, PMID 24549054, PMID 7772607, PMID 14702039, PMID 17974005